# Pantothenate and CoA biosynthesis - Vibrio parahaemolyticus RIMD 2210633
KEGG pathway vpa00770
Organism: Vibrio parahaemolyticus RIMD 2210633 (Prokaryotes > Bacteria > other Gammaproteobacteria > Vibrio)
The steps and any description are KEGG's general ones. This genome's genes are matched to them by orthology.
Class: Metabolism > Metabolism of cofactors and vitamins

[Pantothenate biosynthesis, valine/L-aspartate => pantothenate (module M00119, partly present)]
Step 1: L-Valine <=> 3-Methyl-2-oxobutanoic acid. L-Valine + 2-Oxoglutarate <=> 3-Methyl-2-oxobutanoic acid + L-Glutamate (R01214, EC 2.6.1.42). Catalysed by branched-chain amino acid aminotransferase: VP3060.
Step 2: 3-Methyl-2-oxobutanoic acid => 2-Dehydropantoate. 5,10-Methylenetetrahydrofolate + 3-Methyl-2-oxobutanoic acid + H2O <=> Tetrahydrofolate + 2-Dehydropantoate (R01226, EC 2.1.2.11). Catalysed by 3-methyl-2-oxobutanoate hydroxymethyltransferase: VP2506.
Step 3: 2-Dehydropantoate <=> (R)-Pantoate. (R)-Pantoate + NADP+ <=> 2-Dehydropantoate + NADPH + H+ (R02472, EC 1.1.1.169). Catalysed by 2-dehydropantoate 2-reductase: VP2363.
Step 4: New starting compound: L-Aspartate => beta-Alanine. L-Aspartate <=> beta-Alanine + CO2 (R00489, EC 4.1.1.11). Catalysed by aspartate 1-decarboxylase: VP1237.
Step 5: (R)-Pantoate + beta-Alanine => Pantothenate. ATP + (R)-Pantoate + beta-Alanine <=> AMP + Diphosphate + Pantothenate (R02473, EC 6.3.2.1). Catalysed by pantoate--beta-alanine ligase: VP2507.

[Further reactions]
* D-4'-Phosphopantothenate => (R)-4'-Phosphopantothenoyl-L-cysteine. CTP + D-4'-Phosphopantothenate + L-Cysteine <=> CMP + Diphosphate + (R)-4'-Phosphopantothenoyl-L-cysteine (R04231, EC 6.3.2.5). Catalysed by phosphopantothenoylcysteine decarboxylase / phosphopantothenate---cysteine ligase: VP0181.
* (R)-4'-Phosphopantothenoyl-L-cysteine => Pantetheine 4'-phosphate. (R)-4'-Phosphopantothenoyl-L-cysteine <=> Pantetheine 4'-phosphate + CO2 (R03269, EC 4.1.1.36). Catalysed by phosphopantothenoylcysteine decarboxylase / phosphopantothenate---cysteine ligase: VP0181.
* Pantetheine 4'-phosphate <=> Dephospho-CoA. ATP + Pantetheine 4'-phosphate <=> Diphosphate + Dephospho-CoA (R03035, EC 2.7.7.3). Catalysed by pantetheine-phosphate adenylyltransferase: VP0190.
* Dephospho-CoA => CoA. ATP + Dephospho-CoA <=> ADP + CoA (R00130, EC 2.7.1.24). Catalysed by dephospho-CoA kinase: VP2527.
* 3-Aminopropanal => beta-Alanine. 3-Aminopropanal + NAD+ + H2O <=> beta-Alanine + NADH + H+ (R00904, EC 1.2.1.3). Catalysed by aldehyde dehydrogenase (NAD+): VP1776.
* Pantetheine 4'-phosphate <=> Dephospho-CoA. Dephospho-CoA + H2O <=> Pantetheine 4'-phosphate + AMP (R03036, EC 3.6.1.9). Catalysed by nucleoside triphosphate diphosphatase: VP2563.
* CoA + Apo-[acyl-carrier protein] => Acyl-carrier protein + Adenosine 3',5'-bisphosphate. CoA + Apo-[acyl-carrier protein] <=> Adenosine 3',5'-bisphosphate + Acyl-carrier protein (R01625, EC 2.7.8.7). Catalysed by holo-[acyl-carrier protein] synthase: VP2568.
* Acyl-carrier protein => Pantetheine 4'-phosphate + Apo-[acyl-carrier protein]. Acyl-carrier protein + H2O <=> Pantetheine 4'-phosphate + Apo-[acyl-carrier protein] (R01623, EC 3.1.4.14). Catalysed by acyl carrier protein phosphodiesterase: VPA0844.
* Pyruvate => (S)-2-Acetolactate. (S)-2-Acetolactate + CO2 <=> 2 Pyruvate (R00226, EC 2.2.1.6). Catalysed by acetolactate synthase I/II/III large subunit: VP0352, VP3058; acetolactate synthase I/III small subunit: VP0353; acetolactate synthase II small subunit: VP3059.
* (S)-2-Acetolactate => (R)-2,3-Dihydroxy-3-methylbutanoate. (R)-2,3-Dihydroxy-3-methylbutanoate + NADP+ <=> (S)-2-Acetolactate + NADPH + H+ (R04439, EC 1.1.1.86). Catalysed by ketol-acid reductoisomerase: VP0035.
* (R)-2,3-Dihydroxy-3-methylbutanoate => 3-Methyl-2-oxobutanoic acid. (R)-2,3-Dihydroxy-3-methylbutanoate <=> 3-Methyl-2-oxobutanoic acid + H2O (R04441, EC 4.2.1.9). Catalysed by dihydroxy-acid dehydratase: VP3061.

[Modules complete in this genome]
* Valine/isoleucine biosynthesis, pyruvate => valine / 2-oxobutanoate => isoleucine (M00019)
